Primary bile acid biosynthesis in Helicobacter pylori (strain Shi470)
Subsystem of Path2Models BMID000000141607, a genome-scale metabolic model of Helicobacter pylori (strain Shi470). It holds 1 reaction.
The model assigns no subsystems; reactions are grouped by the KEGG pathway of their KEGG reaction, so a group may be only a fragment of its pathway. Arrows are two-way because the pipeline did not curate directions.

reaction | equation | compartment | EC | gene rule | PMID
Glycocholate amidohydrolase | glycocholate + H2O ⇌ glycine + cholate | intracellular | 3.5.1.24 | - | -